Organism: Homo sapiens
Category: Metabolic

## Description
A triglyceride (TG, triacylglycerol, TAG, or triacylglyceride) is an ester derived from glycerol and three fatty acids. Triglycerides are the main constituents of body fat in humans and other animals, as well as vegetable fat. They are also present in the blood to enable the bidirectional transference of adipose fat and blood glucose from the liver, and are a major component of human skin oils. (Wikipedia) De novo biosynthesis of triglycerides is also known as the phosphatidic acid pathway, and it is mainly associated with the liver and adipose tissue. All membrane-localized enzymes are coloured dark green in the image. First, dihydroxyacetone phosphate (or glycerone phosphate) from glycolysis is used by the cytosolic enzyme glycerol-3-phosphate dehydrogenase [NAD(+)] to synthesize sn-glycerol 3-phosphate. Second, the mitochondrial outer membrane enzyme glycerol-3-phosphate acyltransferase esterifies an acyl-group to the sn-1 position of sn-glycerol 3-phosphate to form 1-acyl-sn-glycerol 3-phosphate (lysophosphatidic acid or LPA). The next three steps are localized to the endoplasmic reticulum membrane. The enzyme 1-acyl-sn-glycerol-3-phosphate acyltransferase converts LPA into phosphatidic acid (1,2-diacyl-sn-glycerol 3-phosphate) by esterifying an acyl-group to the sn-2 position of the glycerol backbone. Next, magnesium-dependent phosphatidate phosphatase catalyzes the conversion of phosphatidic acid into diacylglycerol. Last, the enzyme diacylglycerol O-acyltransferase synthesizes triacylglycerol from diacylglycerol and a fatty acyl-CoA.

## Proteins
Glycerol-3-phosphate acyltransferase 1, mitochondrial (GPAM, Q9HCL2); Glycerol-3-phosphate dehydrogenase [NAD(+)], cytoplasmic (GPD1, P21695); 1-acyl-sn-glycerol-3-phosphate acyltransferase alpha (AGPAT1, Q99943); Diacylglycerol O-acyltransferase 1 (DGAT1, O75907); Phosphatidate phosphatase LPIN1 (LPIN1, Q14693)

## Metabolites
Coenzyme A; DG(18:4(6Z,9Z,12Z,15Z)/18:3(9Z,12Z,15Z)/0:0); Dihydroxyacetone phosphate; Eicosatetraenoyl-CoA; Glycerol 3-phosphate; Hydrogen Ion; LPA(18:4(6Z,9Z,12Z,15Z)/0:0); NAD; NADH; PA(18:4(6Z,9Z,12Z,15Z)/18:3(9Z,12Z,15Z)); Phosphate; Stearidonoyl-CoA; TG(18:4(6Z,9Z,12Z,15Z)/18:3(9Z,12Z,15Z)/20:4(8Z,11Z,14Z,17Z)); Water; alpha-Linolenoyl-CoA

## Reactions and transport
1. NADH + Dihydroxyacetone phosphate + Hydrogen Ion => NAD + Glycerol 3-phosphate; enzyme: Glycerol-3-phosphate dehydrogenase [NAD(+)], cytoplasmic (GPD1)
2. Glycerol 3-phosphate + Stearidonoyl-CoA => Coenzyme A + LPA(18:4(6Z,9Z,12Z,15Z)/0:0); enzyme: Glycerol-3-phosphate acyltransferase 1, mitochondrial (GPAM)
3. alpha-Linolenoyl-CoA + LPA(18:4(6Z,9Z,12Z,15Z)/0:0) => Coenzyme A + PA(18:4(6Z,9Z,12Z,15Z)/18:3(9Z,12Z,15Z)); enzyme: 1-acyl-sn-glycerol-3-phosphate acyltransferase alpha (AGPAT1)
4. Water + PA(18:4(6Z,9Z,12Z,15Z)/18:3(9Z,12Z,15Z)) => DG(18:4(6Z,9Z,12Z,15Z)/18:3(9Z,12Z,15Z)/0:0) + Phosphate; enzyme: Phosphatidate phosphatase LPIN1 (LPIN1)
5. DG(18:4(6Z,9Z,12Z,15Z)/18:3(9Z,12Z,15Z)/0:0) + Eicosatetraenoyl-CoA => Coenzyme A + TG(18:4(6Z,9Z,12Z,15Z)/18:3(9Z,12Z,15Z)/20:4(8Z,11Z,14Z,17Z)); enzyme: Diacylglycerol O-acyltransferase 1 (DGAT1)

## Linked pathways
Glycolysis via Dihydroxyacetone phosphate

## References
PMID 18238778, PMID 21873652, PMID 16214399, PMID 8944226, PMID 24549054, PMID 7772607, PMID 14702039, PMID 17974005

Pathway: De Novo Triacylglycerol Biosynthesis TG(18:4(6Z,9Z,12Z,15Z)/18:3(9Z,12Z,15Z)/20:4(8Z,11Z,14Z,17Z)) (SMP0025874, PW026749)